One subsystem of Lactobacillus iners UPII 60-B (Tjmoutinho/Lactobacillus), a genome-scale metabolic model of Lactobacillus iners: 18 reactions and 4 genes.
The model file names no subsystems; reactions are grouped by the subsystem or pathway that their identifiers have in BiGG, VMH, KEGG or MetaCyc, so a group may be only a fragment of its pathway.

reaction | equation | compartment | EC | gene rule | PMID
precorrin-8X methylmutase | 2 H+ + Cobalt-precorrin 8 <=> Cobyrinate | cytosol | 5.4.1.2, 5.4.99.60 | 928328_._3_._peg_._844 | -
cobyrinate:L-glutamine amido-ligase (ADP-forming) | 2 H2O + 2 ATP + 2 L-Glutamine + Cobyrinate <=> 2 ADP + 2 Phosphate + 2 L-Glutamate + 2 H+ + Cob(II)yrinate diamide | cytosol | 6.3.5.11 | 928328_._3_._peg_._32 | -
L-Glutamate:tRNA(Glu) ligase (AMP-forming) | ATP + L-Glutamate + tRNA-Glu => PPi + AMP + H+ + L-Glutamyl-tRNA-Glu | cytosol | 6.1.1.17, 6.1.1.24 | 928328_._3_._peg_._676 | -
Precorrin 8X 11,12-methylmutase | 3 H+ + Precorrin 8 <=> Hydrogenobyrinate | cytosol | 5.4.1.2, 5.4.99.61 | 928328_._3_._peg_._844 | -
Nicotinate-nucleotide:dimethylbenzimidazole phospho-D-ribosyltransferase | Nicotinate ribonucleotide + Dimethylbenzimidazole => H+ + Niacin + alpha-Ribazole 5'-phosphate | cytosol | 2.4.2.21 | - | -
alpha-ribazole 5-phosphate phosphatase | H2O + alpha-Ribazole 5'-phosphate => Phosphate + alpha-Ribazole | cytosol | 3.1.3.73 | - | -
Adenosylcobalamin 5'-phosphate synthase | alpha-Ribazole + Adenosylcobinamide-GDP => H+ + GMP + Calomide | cytosol | 2.7.8.26 | - | -
ATP:cobinamide Cobeta-adenosyltransferase | ATP + H+ + Cobinamide => Triphosphate + Adenosyl cobinamide | cytosol | 2.5.1.17 | - | -
Adenosyl cobinamide kinase | ATP + Adenosyl cobinamide => ADP + H+ + Adenosyl cobinamide phosphate | cytosol | 2.7.1.156 | - | -
Adenosyl cobinamide phosphate guanyltransferase | GTP + Adenosyl cobinamide phosphate => PPi + H+ + Adenosylcobinamide-GDP | cytosol | 2.7.7.62 | - | -
Fe(II):oxygen oxidoreductase | 2 H2O + 4 fe3 => O2 + 4 H+ + 4 Fe2+ | cytosol | 1.16.3.1 | - | -
protoheme ferro-lyase (protoporphyrin-forming) | Protoporphyrin + Fe2+ <=> Heme + 2 H+ | cytosol | 4.99.1.1 | 928328_._3_._peg_._1193 | -
S-Adenosyl-L-methionine:uroporphyrin-III C-methyltransferase | Sirohydrochlorin + Fe2+ => 2 H+ + Siroheme | cytosol | 4.99.1.4 | - | -
Protoporphyrinogen-IX:oxygen oxidoreductase | 6 H2O + 2 Protoporphyrin => 3 O2 + 2 ProtoporphyrinogenIX | cytosol | 1.3.3.4 | - | -
Coproporphyrinogen:oxygen oxidoreductase(decarboxylating) | 2 H2O + 2 CO2 + ProtoporphyrinogenIX => O2 + 2 H+ + CoproporphyrinogenIII | cytosol | 1.3.3.3 | - | -
Uroporphyrinogen-III carboxy-lyase | 4 CO2 + CoproporphyrinogenIII => 4 H+ + UroporphyrinogenIII | cytosol | 4.1.1.37 | - | -
S-Adenosyl-L-methionine:uroporphyrin-III C-methyltransferase | 2 S-Adenosyl-L-methionine + UroporphyrinogenIII => 2 S-Adenosyl-homocysteine + H+ + Precorrin 2 | cytosol | 2.1.1.107 | - | -
S-Adenosyl-L-methionine:uroporphyrin-III C-methyltransferase | NAD + Precorrin 2 => NADH + 2 H+ + Sirohydrochlorin | cytosol | 1.3.1.76 | - | -

Genes: 928328_._3_._peg_._676, 928328_._3_._peg_._844, 928328_._3_._peg_._32, 928328_._3_._peg_._1193

Subsystem: Porphyrin and chlorophyll metabolism